SRR9275277.asm1 (Gibbons-Lab/2021_microbiome_course_data): Iron uptake and metabolism
Organism: an organism or community that the file does not name
8 reactions and 4 genes.
The model file names no subsystems; reactions are grouped by the subsystem or pathway that their identifiers have in BiGG, VMH, KEGG or MetaCyc, so a group may be only a fragment of its pathway.

1. Carboxymycobactin secretion  to periplasm (CMCBTFtpp)
   Carboxymycobactin T (R=8 carbon, final carbon is carboxyl group) [cytosol] + H+ [periplasm] => Carboxymycobactin T (R=8 carbon, final carbon is carboxyl group) [periplasm] + H+ [cytosol]

2. Carboxymycobactin secretion  to extracellular (CMCBTFtex)
   Carboxymycobactin T (R=8 carbon, final carbon is carboxyl group) [periplasm] + H+ [periplasm] => Carboxymycobactin T (R=8 carbon, final carbon is carboxyl group) [extracellular space] + H+ [cytosol]

3. Iron transport from ferric dicitrate via ABC system  periplasm (FE3DCIT2abcpp)
   ATP [cytosol] + Fe(III)dicitrate [periplasm] + H2O [cytosol] => ADP [cytosol] + Fe(III)dicitrate [cytosol] + H+ [cytosol] + Phosphate [cytosol]
   Genes: k141_25_25 and k141_8_8

4. Ferric dicitrate chelation (FE3DCITCH)
   2 Citrate + Iron (Fe3+) <=> Fe(III)dicitrate  (cytosol)
   Genes: none (spontaneous)

5. Ferrypioverdine  Pputida specific  Ton dependent transport (FE3PYOVD2tonex)
   Ferrypyoverdine P putida KT2440 specific [extracellular space] + H+ [periplasm] => Ferrypyoverdine P putida KT2440 specific [periplasm] + H+ [cytosol]

6. Ferrypyoverdine  dissociation reduction  Pputida specific (FE3PYOVDDR2)
   2 Ferrypyoverdine P putida KT2440 specific + Reduced pyrroloquinoline-quinone <=> 2 Fe2+ + 2 H+ + Pyrroloquinoline-quinone + 2 Pyoverdine P putida specific  (periplasm)

7. Pyoverdine export system (PYOVD2tex)
   ATP [cytosol] + H2O [cytosol] + Pyoverdine P putida specific [periplasm] => ADP [cytosol] + H+ [cytosol] + Phosphate [cytosol] + Pyoverdine P putida specific [extracellular space]
   Genes: k141_66_20 and k141_6_23

8. Ferripyoverdine complex formation  P putida KT2440 specific (FE3PYOVDL2)
   Iron (Fe3+) + Pyoverdine P putida specific <=> Ferrypyoverdine P putida KT2440 specific  (extracellular space)
   Genes: none (spontaneous)